AGORA2 Streptococcus agalactiae FSL S3 337: Reactions with no subsystem
Organism: Streptococcus agalactiae FSL S3 337
13 reactions and 19 genes.

1. ATP synthase (four protons for one ATP) (ATPS4), EC 3.6.3.14
   ADP [cytosol] + 4 H+ [extracellular space] + phosphate [cytosol] -> ATP [cytosol] + H2O [cytosol] + 3 H+ [cytosol]
   Genes: (WP_000068054.1 or SAG0037_RS115365) and SAG0037_RS115385 and unknown gene and SAG0037_RS115380 and unknown gene and SAG0037_RS115370 and unknown genes and SAG0037_RS115375

2. cytochrome oxidase bd (ubiquinol-8: 2 protons) (CYTBD), EC 1.10.3.14
   2 H+ [cytosol] + 0.5 O2 [cytosol] + Ubiquinol-8 [cytosol] -> H2O [cytosol] + 2 H+ [extracellular space] + Ubiquinone-8 [cytosol]
   Genes: 1154795.3.148.peg or 1154795.3.149_17.peg

3. flavin reductase (NAD) (FLVRx), EC 1.5.1.36, 1.5.1.41
   H+ + NADH + Riboflavin -> NAD+ + Reduced riboflavin  (cytosol)
   Genes: SAG0037_RS112830

4. ferredoxin oxidoreductase (FRDOr), EC 1.18.1.2
   Reduced ferredoxin + NADP+ <-> Oxidized ferredoxin + H+ + NADPH  (cytosol)
   Genes: WP_001044158.1

5. hydrogenase (ubiquinone-8: 2 protons) (HYD1), EC 1.12.99.6
   Hydrogen [cytosol] + 2 H+ [cytosol] + Ubiquinone-8 [cytosol] -> 2 H+ [extracellular space] + Ubiquinol-8 [cytosol]
   Genes: unknown genes and (WP_000151499.1 or SAG0037_RS120520) and unknown genes

6. NADH dehydrogenase (ubiquinone-8 ) (NADH5), EC 1.6.5.3
   H+ + NADH + Ubiquinone-8 -> NAD+ + Ubiquinol-8  (cytosol)
   Genes: SAG0037_RS113350 or WP_000659004.1 or QOR44_RS02615 or SAG0037_RS120515 or SAG0037_RS114535

7. NADH dehydrogenase (ubiquinone-8 & 3.5 protons) (NADH6), EC 1.6.5.3
   4.5 H+ [cytosol] + NADH [cytosol] + Ubiquinone-8 [cytosol] -> 3.5 H+ [extracellular space] + NAD+ [cytosol] + Ubiquinol-8 [cytosol]
   Genes: nox or WP_000137253.1

8. NADH dehydrogenase (demethylmenaquinone-8 & 2.8 protons) (NADH8), EC 1.6.5.3
   2-Demethylmenaquinone 8 [cytosol] + 3.8 H+ [cytosol] + NADH [cytosol] -> 2-Demethylmenaquinol 8 [cytosol] + 2.8 H+ [extracellular space] + NAD+ [cytosol]
   Genes: nox or WP_000137253.1

9. NADH dehydrogenase (demethylmenaquinone-8 & 0 protons) (NADH9), EC 1.6.5.3
   2-Demethylmenaquinone 8 + H+ + NADH -> 2-Demethylmenaquinol 8 + NAD+  (cytosol)
   Genes: WP_000659004.1 or SAG0037_RS113350 or QOR44_RS02615 or SAG0037_RS114535 or SAG0037_RS120515

10. cytochrome oxidase bd (menaquinol-8: 2 protons) (CYTBD2), EC 1.10.3.12
   2 H+ [cytosol] + Menaquinol 8 [cytosol] + 0.5 O2 [cytosol] -> H2O [cytosol] + 2 H+ [extracellular space] + Menaquinone 8 [cytosol]
   Genes: 1154795.3.148.peg or 1154795.3.149_17.peg

11. NADH dehydrogenase (menaquinone-8 & 0 protons) (NADH10), EC 1.6.5.3
   H+ + Menaquinone 8 + NADH -> Menaquinol 8 + NAD+  (cytosol)
   Genes: SAG0037_RS113350 or WP_000659004.1 or QOR44_RS02615 or SAG0037_RS114535 or SAG0037_RS120515

12. NADH dehydrogenase (menaquinone-8 & 2 protons) (NADH7), EC 1.6.5.3
   3 H+ [cytosol] + Menaquinone 8 [cytosol] + NADH [cytosol] -> 2 H+ [extracellular space] + Menaquinol 8 [cytosol] + NAD+ [cytosol]
   Genes: WP_000137253.1 or nox

13. bio1
   0.0079397 10-Formyltetrahydrofolate + 0.0079397 2-Demethylmenaquinone 8 + 0.0079397 5-Methyltetrahydrofolate + 0.0079397 acyl carrier protein + 0.0018061 Peptidoglycan polymer (n subunits) + 0.0079397 Adenosylcobalamin + 0.0018061 Anteisoheptadecanoyllipoteichoic acid (n=24), linked, unsubstituted + 0.0018061 Anteisoheptadecanoyllipoteichoic acid (n=24), linked, N-acetyl-D-glucosamine + 0.0018061 Anteisoheptadecanoyllipoteichoic acid (n=24), linked, D-alanine substituted + 0.0018061 Anteisoheptadecanoyllipoteichoic acid (n=24), linked, glucose substituted + 0.26756 L-alanine + 0.0079397 S-Adenosyl-L-methionine + 0.1934 L-arginine + 0.14833 L-asparagine + 0.14833 L-aspartate + 41.2914 ATP + 0.0079397 calcium(2+) + 0.0079397 Chloride + 0.0085871 cardiolipin (tetraoctadecanoyl, n-C18:0) + 0.0085871 cardiolipin (14-methyl-hexadecanoyl, anteiso-C17) + 0.0085871 cardiolipin (15-methyl-hexadecanoyl, iso-C17) + 0.0079397 CoA + 0.0079397 Co2+ + 0.026124 CTP + 0.0079397 Cu2+ + 0.056954 L-cysteine + 0.017417 dATP + 0.0094609 dCTP + 0.0094609 dGTP + DNA replication + 0.017417 dTTP + 0.0079397 FAD + 0.0079397 Fe2+ + 0.0079397 Fe3+ + 0.261 L-glutamine + 0.261 L-glutamate + 0.40933 Glycine + 0.0018061 glycerol teichoic acid (n=45), linked, unsubstituted + 0.0018061 glycerol teichoic acid (n=45), linked, D-ala substituted + 0.0018061 glycerol teichoic acid (n=45), linked, glucose substituted + 0.0079397 Reduced glutathione + 0.042403 GTP + 41.257 H+ + 0.081948 L-histidine + 0.0018061 Isoheptadecanoyllipoteichoic acid (n=24), linked, unsubstituted + 0.0018061 Isoheptadecanoyllipoteichoic acid (n=24), linked, N-acetyl-D-glucosamine + 0.0018061 Isoheptadecanoyllipoteichoic acid (n=24), linked, D-alanine substituted + 0.0018061 Isoheptadecanoyllipoteichoic acid (n=24), linked, glucose substituted + 0.27043 L-isoleucine + 0.0079397 potassium + 0.34746 L-leucine + 0.3237 L-lysine + 0.1135 L-methionine + 0.0079397 magnesium + 0.0079397 Mn2+ + 0.0079397 Menaquinone 8 + 0.0079397 NAD+ + 0.0079397 NADP+ + 0.0085871 phosphatidylethanolamine (dioctadecanoyl, n-C18:0) + 0.0085871 Phosphatidylethanolamine (14-methyl-hexadecanoyl, anteiso-C17) + 0.0085871 Phosphatidylethanolamine (15-methyl-hexadecanoyl, iso-C17) + 0.0085871 Phosphatidylglycerol (dioctadecanoyl, n-C18:0) + 0.0085871 Phosphatidylglycerol (14-methyl-hexadecanoyl, anteiso-C17) + 0.0085871 Phosphatidylglycerol (15-methyl-hexadecanoyl, iso-C17) + 0.17619 L-phenylalanine + 0.0079397 Protoheme + 0.16103 L-proline + Protein biosynthesis + 0.0079397 Putrescine + 0.0079397 Pyridoxal 5-phosphate + 0.0079397 Ubiquinone-8 + 0.0079397 Riboflavin + RNA transcription + 0.21675 L-serine + 0.0079397 Siroheme + 0.0079397 sulfate + 0.0079397 Spermidine + 0.0018061 Stearoyllipoteichoic acid (n=24), linked, unsubstituted + 0.0018061 Stearoyllipoteichoic acid (n=24), linked, N-acetyl-D-glucosamine + 0.0018061 Stearoyllipoteichoic acid (n=24), linked, D-alanine substituted + 0.0018061 Stearoyllipoteichoic acid (n=24), linked, glucose substituted + 0.0018061 minor teichoic acid (acetylgalactosamine glucose phosphate, n=30) + 0.0079397 5,6,7,8-Tetrahydrofolate + 0.0079397 Thiamine diphosphate + 0.18684 L-threonine + 0.054496 L-tryptophan + 0.11104 L-tyrosine + 0.0018061 Undecaprenyl diphosphate + 0.028225 UTP + 0.30772 L-valine + 0.0079397 Zinc -> 0.0072242 Peptidoglycan polymer (n-1 subunits) + 41.257 ADP + 0.0079397 apoprotein + Produced biomass + 0.0079397 Cobinamide + 0.0079397 5,6-Dimethylbenzimidazole + 45.354 H2O + 41.2491 phosphate + 0.1849 Diphosphate  (cytosol)